Methane metabolism in Aliivibrio salmonicida LFI1238
Subsystem of KBase model GCF_000196495.1, a genome-scale metabolic model of Aliivibrio salmonicida LFI1238. It holds 3 reactions and 4 genes.
The model file names no subsystems; reactions are grouped by the subsystem or pathway that their identifiers have in BiGG, VMH, KEGG or MetaCyc, so a group may be only a fragment of its pathway.

1. ATP:D-fructose-6-phosphate 1-phosphotransferase (rxn00545_c0), EC 2.7.1.11
   ATP + D-fructose-6-phosphate <-> ADP + H+ + D-fructose-1,6-bisphosphate  (cytosol)
   Genes: VSAL_RS14680

2. D-Fructose-1,6-bisphosphate 1-phosphohydrolase (rxn00549_c0), EC 3.1.3.11
   H2O + D-fructose-1,6-bisphosphate -> Phosphate + D-fructose-6-phosphate  (cytosol)
   Genes: VSAL_RS01705 or VSAL_RS02010

3. D-fructose-1,6-bisphosphate D-glyceraldehyde-3-phosphate-lyase (glycerone-phosphate-forming) (rxn00786_c0), EC 4.1.2.13
   D-fructose-1,6-bisphosphate <-> Glycerone-phosphate + Glyceraldehyde3-phosphate  (cytosol)
   Genes: VSAL_RS03155

Genes: VSAL_RS14680, VSAL_RS01705, VSAL_RS02010, VSAL_RS03155